A KEGG organism pathway
Organism: Klebsiella pneumoniae subsp. pneumoniae KPNIH29 (Prokaryotes > Bacteria > Enterobacteria > Klebsiella)
The steps and any description are KEGG's general ones. This genome's genes are matched to them by orthology.
Only part of this genome's gene assignments is listed here.

## Reactions
- trans-3-Chloro-2-propene-1-ol => trans-3-Chloroallyl aldehyde. trans-3-Chloro-2-propene-1-ol + NAD+ <=> trans-3-Chloroallyl aldehyde + NADH + H+ (R05233, EC 1.1.1.1). Catalysed by alcohol dehydrogenase: KPNIH29_00275; S-(hydroxymethyl)glutathione dehydrogenase / alcohol dehydrogenase: KPNIH29_14680; acetaldehyde dehydrogenase / alcohol dehydrogenase: KPNIH29_15955; alcohol dehydrogenase, propanol-preferring: adhP (KPNIH29_14160).
- cis-3-Chloro-2-propene-1-ol => cis-3-Chloroallyl aldehyde. cis-3-Chloro-2-propene-1-ol + NAD+ <=> cis-3-Chloroallyl aldehyde + NADH + H+ (R05234, EC 1.1.1.1). Catalysed by alcohol dehydrogenase: KPNIH29_00275; S-(hydroxymethyl)glutathione dehydrogenase / alcohol dehydrogenase: KPNIH29_14680; acetaldehyde dehydrogenase / alcohol dehydrogenase: KPNIH29_15955; alcohol dehydrogenase, propanol-preferring: adhP.
- Acetylene => Ethylene. Acetylene + Reduced ferredoxin + 2 H+ + ATP + H2O <=> Ethylene + Oxidized ferredoxin + ADP + Orthophosphate (R05496, EC 1.18.6.1). Catalysed by nitrogenase molybdenum-iron protein alpha chain: KPNIH29_17530; nitrogenase iron protein NifH: nifH (KPNIH29_17525); nitrogenase molybdenum-iron protein beta chain: KPNIH29_17535.

The pathway described above: Chloroalkane and chloroalkene degradation - Klebsiella pneumoniae subsp. pneumoniae KPNIH29
KEGG pathway kpv00625
Class: Metabolism > Xenobiotics biodegradation and metabolism
